Arginine and proline metabolism in Cutibacterium acnes HL063PA2
Subsystem of AGORA2 Cutibacterium acnes HL063PA2, a genome-scale metabolic model of Cutibacterium acnes HL063PA2, version 2.01. It holds 27 reactions and 33 genes.

- 1-Pyrroline-4-hydroxy-2-carboxylate + Water + proton <=> 2,5-Dioxopentanoate + Ammonium in the cytosol. 1-Pyrroline-4-hydroxy-2-carboxylate aminohydrolase (decyclizing) (EC 3.5.4.22), encoded by HMPREF9612_RS04415 or WP_002518206.1.
- 5-Deoxyadenosine + Water => 5-deoxyribose + Adenine in the cytosol. 5-deoxyadenosine nuclosidase, no gene assigned.
- N-acetyl-L-glutamate(2-) + ATP => N-acetyl-L-gamma-glutamyl phosphate(3-) + ADP in the cytosol. acetylglutamate kinase (EC 2.7.2.8), encoded by 765114.3.2382_19.peg.
- N(2)-acetyl-L-ornithine + 2-Oxoglutarate <=> 2-acetamido-5-oxopentanoate + L-glutamate in the cytosol. acetylornithine transaminase (EC 2.6.1.11), encoded by 765114.3.2383_7.peg.
- ATP + L-glutamate => ADP + L-Glutamate 5-phosphate in the cytosol. glutamate 5-kinase (EC 2.7.2.11), encoded by 765114.3.1846.peg.
- L-Glutamate 5-phosphate + proton + Nicotinamide adenine dinucleotide phosphate - reduced <=> L-Glutamate 5-semialdehyde + Nicotinamide adenine dinucleotide phosphate + hydrogenphosphate in the cytosol. Glutamate-5-semialdehyde dehydrogenase, reversible (EC 1.2.1.41), encoded by 765114.3.1847.peg.
- 2-Oxocarboxylate + Ornithine <=> L-Glutamate 5-semialdehyde + proton + L-2-Amino acid in the cytosol. L-Ornithine:2-oxo-acid aminotransferase, encoded by WP_002518122.1.
- 2-Oxoglutarate + Ornithine <=> 3,4-Dihydro-2H-Pyrrole-2-carboxylate + L-glutamate + Water + proton in the cytosol. L-ornithine:2-oxoglutarate aminotransferase, encoded by WP_002518122.1.
- S-Adenosyl-L-methionine + proton => S-Adenosylmethioninamine + Carbon dioxide in the cytosol. Adenosylmethionine Decarboxylase (EC 4.1.1.50), no gene assigned.
- Allophanate + Water + 3 proton => 2 Carbon dioxide + 2 Ammonium in the cytosol. allophanate hydrolase (EC 3.5.1.54), encoded by (WP_002519980.1 or WP_002513006.1) or (HMPREF9612_RS06390 and HMPREF9612_RS06385).
- 4-Aminobutanoate + L-arginine <=> 4-Guanidinobutanoate + Ornithine in the cytosol. L-Arginine:glycine amidinotransferase, encoded by WP_002520051.1 or HMPREF9612_RS05635.
- Ornithine => Ammonium + L-proline in the cytosol. ornithine cyclodeaminase (EC 4.3.1.12), encoded by 765114.3.2313.peg or 765114.3.661.peg.
- Nicotinamide adenine dinucleotide phosphate + L-proline <=> 1-Pyrroline-5-carboxylate + 2 proton + Nicotinamide adenine dinucleotide phosphate - reduced in the cytosol. L-ProlineNADP+ 5-oxidoreductase (EC 1.5.1.2), encoded by HMPREF9612_RS06235 or WP_002517422.1.
- Nicotinamide adenine dinucleotide + L-proline => 1-Pyrroline-5-carboxylate + 2 proton + Nicotinamide adenine dinucleotide - reduced in the cytosol. L-ProlineNAD+ 5-Oxidoreductase (EC 1.5.1.2, 1.5.99.8), encoded by WP_002517422.1 or HMPREF9612_RS06235.
- Flavin adenine dinucleotide oxidized + L-proline => 1-Pyrroline-5-carboxylate + Flavin adenine dinucleotide reduced + proton in the cytosol. Proline Dehydrogenase (EC 1.5.-.-, 1.5.99.8), encoded by HMPREF9612_RS06250 or HMPREF9612_RS03680.
- 2-Oxoglutarate + Ornithine => L-Glutamate 5-semialdehyde + L-glutamate in the cytosol. ornithine transaminase (EC 2.6.1.13), encoded by WP_002518122.1.
- L-arginine + Water => L-citrulline + Ammonium in the cytosol. Arginine deiminase (EC 3.5.3.6), encoded by (WP_002515158.1 or HMPREF9612_RS03860) or (HMPREF9612_RS03860 or WP_002515158.1).
- ATP + Carbon dioxide + Ammonium <=> ADP + Carbamoyl phosphate + 2 proton in the cytosol. Carbamate kinase (EC 2.7.2.2), encoded by HMPREF9612_RS03850 or WP_002515151.1.
- N(2)-acetyl-L-ornithine + Carbamoyl phosphate => N-Acetyl-L-citrulline + hydrogenphosphate in the cytosol. N-acetylornithine carbamoyltransferase (EC 2.1.3.9), encoded by HMPREF9612_RS07915 or WP_002517325.1.
- creatinine + Water + proton <=> N-Methylhydantoin + Ammonium in the cytosol. Creatinine iminohydrolase, encoded by HMPREF9612_RS04405.
- 2-Oxoglutarate + erythro-4-hydroxy-L-glutamate(1-) => 4-hydroxy-2-oxoglutarate(2-) + L-glutamate in the cytosol. L-Erythro-4-Hydroxyglutamate:2-Oxoglutarate Aminotransferase (EC 2.6.1.1), encoded by HMPREF9612_RS12790 or HMPREF9612_RS02550.
- 4-hydroxy-2-oxoglutarate(2-) <=> glyoxylate + Pyruvate in the cytosol. 2-dehydro-3-deoxy-phosphogluconate aldolase (EC 4.1.2.14), encoded by (HMPREF9612_RS05990 and HMPREF9612_RS05990) or HMPREF9612_RS05990.
- gamma-glutamyl-gamma-butyraldehyde + Water + Nicotinamide adenine dinucleotide phosphate <=> gamma-glutamyl-gamma aminobutyric acid + 2 proton + Nicotinamide adenine dinucleotide phosphate - reduced in the cytosol. gamma-glutamyl-gamma aminobutyric acid dehydrogenase (EC 1.2.1.-), encoded by HMPREF9612_RS06240 or WP_002517116.1.
- gamma-glutamyl-gamma-butyraldehyde + Water + Nicotinamide adenine dinucleotide <=> gamma-glutamyl-gamma aminobutyric acid + 2 proton + Nicotinamide adenine dinucleotide - reduced in the cytosol. Gamma-glutamyl-gamma aminobutyric acid dehydrogenase, NAD (EC 1.2.1.-), encoded by WP_002517116.1 or HMPREF9612_RS06240.
- 5-Methylthioadenosine + Water => 5-Methylthio-D-ribose + Adenine in the cytosol. methylthioadenosine nucleosidase (EC 3.2.2.16), encoded by (WP_002538958.1 or HMPREF9612_RS01485) and HMPREF9612_RS01485.
- trans-4-hydroxy-L-proline + Flavin adenine dinucleotide oxidized <=> L-1-Pyrroline-3-hydroxy-5-carboxylate + Flavin adenine dinucleotide reduced + proton in the cytosol. Proline dehydrogenase (trans-4-Hydroxy-L-proline) (EC 1.5.99.8), encoded by HMPREF9612_RS03680 or HMPREF9612_RS06250.
- 2 Water + 2 proton + N2-Succinyl-L-arginine => Carbon dioxide + 2 Ammonium + N2-Succinyl-L-ornithine in the cytosol. Succinylarginine dihydrolase (EC 2.6.1.69), encoded by WP_002515158.1 or HMPREF9612_RS03860.